Starch and sucrose metabolism in an organism or community that the file does not name
Subsystem of M_xanthus_V5_efflux_P_E_coli_1-3 (BondonMickael/M_xanthus-E_coli-Predation), a genome-scale metabolic model of an organism or community that the file does not name. It holds 7 reactions and 8 genes.
The model file names no subsystems; reactions are grouped by the subsystem or pathway that their identifiers have in BiGG, VMH, KEGG or MetaCyc, so a group may be only a fragment of its pathway.

reaction | equation | compartment | EC | gene rule | PMID
rxn01134_c: Maltose alpha-D-glucosylmutase | Maltose <-> TRHL | cytosol | 5.4.99.16 | MXAN_3683 and MXAN_3684 and MXAN_0781 | -
rxn00695_c: ATP:alpha-D-glucose-1-phosphate adenylyltransferase [c] | ATP + Glucose-1-phosphate + H+ -> ADPglucose + PPi | cytosol | 2.7.7.27 | MXAN_1524 | -
rxn01967_c: beta-D-Glucose 1-phosphate 1,6-phosphomutase | beta-D-Glucose 1-phosphate <-> beta-D-Glucose 6-phosphate | cytosol | 5.4.2.6 | MXAN_2697 | -
rxn08126_c: Amylomaltase (maltotriose) | Maltose + Amylotriose <-> D-Glucose + Maltotetraose | cytosol | 2.4.1.25, 3.2.1.20, 2.4.1.8, 4.2.1.131 | MXAN_0529 and MXAN_6463 | -
rxn08127_c: Amylomaltase (maltotetraose) | Maltose + Maltotetraose <-> D-Glucose + Maltopentaose | cytosol | 2.4.1.25, 3.2.1.20, 2.4.1.8, 4.2.1.131 | MXAN_0529 and MXAN_6463 | -
rxn08128_c: Amylomaltase (maltopentaose) | Maltose + Maltopentaose <-> D-Glucose + Maltohexaose | cytosol | 2.4.1.25, 3.2.1.20, 2.4.1.8, 4.2.1.131 | MXAN_0529 and MXAN_6463 | -
rxn01007_c: UDP-D-glucuronate carboxy-lyase (UDP-D-xylose-forming) [c] | H+ + UDPglucuronate -> UDP-xylose + CO2 | cytosol | 4.1.1.35 | MXAN_3506 | -